Bacterial secretion system - Escherichia coli O26:H11 11368 (EHEC)
KEGG pathway eoj03070
Organism: Escherichia coli O26:H11 11368 (EHEC) (Prokaryotes > Bacteria > Enterobacteria > Escherichia)
Projected from a reference pathway through KEGG orthologs, so not all of it need apply to this organism.
Class: Environmental Information Processing > Membrane transport

Genes
* tolC (ECO26_4136): transport channel protein TolC [K12340]
* hlyD (ECO26_p1-04): hemolysin D [K11003]
* hlyB (ECO26_p1-03): hemolysin B [K11004]
* ECO26_3934: type III secretion protein EprI [K03221]
* escF (ECO26_5287): T3SS structure protein EscF [K03221]
* escC (ECO26_5264): T3SS structure protein EscC [K03219]
* escJ (ECO26_5266): T3SS structure protein EscJ [K03222]
* escR (ECO26_5256): T3SS structure protein EscR [K03226]
* escS (ECO26_5257): T3SS structure protein EscS [K03227]
* escT (ECO26_5258): T3SS structure protein EscT [K03228]
* escU (ECO26_5259): T3SS structure protein EscU [K03229]
* escV (ECO26_5270): T3SS structure protein EscV [K03230]
* escN (ECO26_5271): T3SS structure protein EscN [K03224; EC 7.4.2.8]
* sepQ (ECO26_5274): T3SS structure protein SepQ [K03225]
* secD (ECO26_0440): SecYEG protein translocase auxillary subunit SecD [K03072]
* secF (ECO26_0441): SecYEG protein translocase auxillary subunit SecF [K03074]
* secE (ECO26_5089): preprotein translocase membrane subunit SecE [K03073]
* secG (ECO26_4279): preprotein translocase membrane subunit [K03075]
* secY (ECO26_4402): preprotein translocase membrane subunit SecY [K03076]
* yajC (ECO26_0439): SecYEG protein translocase auxillary subunit [K03210]
* yidC (ECO26_4877): cytoplasmic insertase into membrane protein, Sec system [K03217]
* secA (ECO26_0101): preprotein translocase subunit SecA [K03070; EC 7.4.2.8]
* secM (ECO26_0100): regulator of secA translation SecM [K13301]
* ftsY (ECO26_4551): fused Signal Recognition Particle (SRP) receptor: membrane binding protein/conserved protein FtsY [K03110]
* secB (ECO26_4988): protein export chaperone SecB [K03071]
* ffh (ECO26_3652): signal recognition particle ffs [K03106; EC 3.6.5.4]
* tatA (ECO26_4749): TatABCE protein translocation system subunit TatA [K03116]
* tatB (ECO26_4748): TatABCE protein translocation system subunit TatB [K03117]
* tatC (ECO26_4747): TatABCE protein translocation system subunit TatC [K03118]
* tatE (ECO26_0701): TatABCE protein translocation system subunit TatE [K03425]
* ECO26_0641: putative Vgr protein [K11904]
* vgrE (ECO26_2057): VgrE protein [K11904]
* ECO26_0228: putative lipoprotein [K11906]
* ECO26_0220: IcmF-like protein [K11891]
* ECO26_0225: putative membrane protein [K11892]
* ECO26_0224: putative ATP-dependent Clp proteinase ATP-binding chain [K11907]
